# Biosynthesis of nucleotide sugars - Vibrio japonicus
KEGG pathway vjp01250
Organism: Vibrio japonicus (Prokaryotes > Bacteria > other Gammaproteobacteria > Vibrio)
Genes are placed on KEGG's reference pathway by orthology. The organism may not use every step.
Class: Pathway map

UDP-MurNAc biosynthesis, Fru-6P => UDP-MurNAc (module M00995, complete in this genome):
1) D-Fructose 6-phosphate => D-Glucosamine 6-phosphate. L-Glutamine + D-Fructose 6-phosphate <=> L-Glutamate + D-Glucosamine 6-phosphate (R00768, EC 2.6.1.16). Catalysed by glutamine---fructose-6-phosphate transaminase (isomerizing): glmS (NP165_11355).
2) D-Glucosamine 6-phosphate => alpha-D-Glucosamine 1-phosphate. alpha-D-Glucosamine 1-phosphate <=> D-Glucosamine 6-phosphate (R02060, EC 5.4.2.10). Catalysed by phosphoglucosamine mutase: glmM (NP165_10660).
3) alpha-D-Glucosamine 1-phosphate => N-Acetyl-alpha-D-glucosamine 1-phosphate. Acetyl-CoA + alpha-D-Glucosamine 1-phosphate <=> CoA + N-Acetyl-alpha-D-glucosamine 1-phosphate (R05332, EC 2.3.1.157). Catalysed by bifunctional UDP-N-acetylglucosamine pyrophosphorylase / glucosamine-1-phosphate N-acetyltransferase: glmU (NP165_13155).
4) N-Acetyl-alpha-D-glucosamine 1-phosphate => UDP-N-acetyl-alpha-D-glucosamine. UTP + N-Acetyl-alpha-D-glucosamine 1-phosphate <=> Diphosphate + UDP-N-acetyl-alpha-D-glucosamine (R00416, EC 2.7.7.23). Catalysed by bifunctional UDP-N-acetylglucosamine pyrophosphorylase / glucosamine-1-phosphate N-acetyltransferase: glmU.
5) UDP-N-acetyl-alpha-D-glucosamine => UDP-N-acetyl-3-(1-carboxyvinyl)-D-glucosamine. Phosphoenolpyruvate + UDP-N-acetyl-alpha-D-glucosamine <=> UDP-N-acetyl-3-(1-carboxyvinyl)-D-glucosamine + Orthophosphate (R00660, EC 2.5.1.7). Catalysed by UDP-N-acetylglucosamine 1-carboxyvinyltransferase: murA (NP165_11580).
6) UDP-N-acetyl-3-(1-carboxyvinyl)-D-glucosamine => UDP-N-acetylmuramate. UDP-N-acetylmuramate + NAD+ <=> UDP-N-acetyl-3-(1-carboxyvinyl)-D-glucosamine + NADH + H+ (R03191, EC 1.3.1.98). Catalysed by UDP-N-acetylmuramate dehydrogenase: murB (NP165_12355). Alternatively: UDP-N-acetylmuramate + NADP+ <=> UDP-N-acetyl-3-(1-carboxyvinyl)-D-glucosamine + NADPH + H+ (R03192, EC 1.3.1.98). Catalysed by UDP-N-acetylmuramate dehydrogenase: murB.

ADP-LDmanHep biosynthesis, sedoheptulose-7P => ADP-LDmanHep (module M00064, complete in this genome):
1) Sedoheptulose 7-phosphate <=> D-glycero-beta-D-manno-Heptose 7-phosphate (R05645, EC 5.3.1.28). Catalysed by D-sedoheptulose 7-phosphate isomerase: lpcA (NP165_09510), NP165_18365.
2) D-glycero-beta-D-manno-Heptose 7-phosphate => D-glycero-beta-D-manno-Heptose 1,7-bisphosphate. ATP + D-glycero-beta-D-manno-Heptose 7-phosphate <=> ADP + D-glycero-beta-D-manno-Heptose 1,7-bisphosphate (R05646, EC 2.7.1.167). Catalysed by D-beta-D-heptose 7-phosphate kinase / D-beta-D-heptose 1-phosphate adenosyltransferase: hldE (NP165_02490).
3) D-glycero-beta-D-manno-Heptose 1,7-bisphosphate => D-glycero-beta-D-manno-Heptose 1-phosphate. D-glycero-beta-D-manno-Heptose 1,7-bisphosphate + H2O <=> D-glycero-beta-D-manno-Heptose 1-phosphate + Orthophosphate (R05647, EC 3.1.3.82). Catalysed by D-glycero-D-manno-heptose 1,7-bisphosphate phosphatase: gmhB (NP165_03315).
4) D-glycero-beta-D-manno-Heptose 1-phosphate => ADP-D-glycero-beta-D-manno-heptose. ATP + D-glycero-beta-D-manno-Heptose 1-phosphate <=> Diphosphate + ADP-D-glycero-beta-D-manno-heptose (R05644, EC 2.7.7.70). Catalysed by D-beta-D-heptose 7-phosphate kinase / D-beta-D-heptose 1-phosphate adenosyltransferase: hldE.
5) ADP-D-glycero-beta-D-manno-heptose <=> ADP-L-glycero-beta-D-manno-heptose (R05176, EC 5.1.3.20). Catalysed by ADP-L-glycero-D-manno-heptose 6-epimerase: rfaD (NP165_12430).

CMP-KDO biosynthesis, ribulose-5P => CMP-KDO (module M00063, complete in this genome):
1) D-Ribulose 5-phosphate => D-Arabinose 5-phosphate. D-Arabinose 5-phosphate <=> D-Ribulose 5-phosphate (R01530, EC 5.3.1.13). Catalysed by arabinose-5-phosphate isomerase: NP165_11620, NP165_12375.
2) D-Arabinose 5-phosphate => 3-Deoxy-D-manno-octulosonate 8-phosphate. 3-Deoxy-D-manno-octulosonate 8-phosphate + Orthophosphate <=> Phosphoenolpyruvate + D-Arabinose 5-phosphate + H2O (R03254, EC 2.5.1.55). Catalysed by 2-dehydro-3-deoxyphosphooctonate aldolase (KDO 8-P synthase): kdsA (NP165_03890), kdsA (NP165_12385).
3) 3-Deoxy-D-manno-octulosonate 8-phosphate => 3-Deoxy-D-manno-octulosonate. 3-Deoxy-D-manno-octulosonate 8-phosphate + H2O <=> 3-Deoxy-D-manno-octulosonate + Orthophosphate (R03350, EC 3.1.3.45). Catalysed by 3-deoxy-D-manno-octulosonate 8-phosphate phosphatase (KDO 8-P phosphatase): kdsC (NP165_11625).
4) 3-Deoxy-D-manno-octulosonate => CMP-3-deoxy-D-manno-octulosonate. CTP + 3-Deoxy-D-manno-octulosonate <=> Diphosphate + CMP-3-deoxy-D-manno-octulosonate (R03351, EC 2.7.7.38). Catalysed by 3-deoxy-manno-octulosonate cytidylyltransferase (CMP-KDO synthetase): kdsB (NP165_05205), kdsB (NP165_12380).

dTDP-L-Rha biosynthesis, Glc-1P => dTDP-L-Rha (module M00793, complete in this genome):
1) D-Glucose 1-phosphate => dTDP-glucose. dTTP + D-Glucose 1-phosphate <=> Diphosphate + dTDP-glucose (R02328, EC 2.7.7.24). Catalysed by glucose-1-phosphate thymidylyltransferase: rfbA (NP165_09985).
2) dTDP-glucose => dTDP-4-oxo-6-deoxy-D-glucose. dTDP-glucose <=> dTDP-4-oxo-6-deoxy-D-glucose + H2O (R06513, EC 4.2.1.46). Catalysed by dTDP-glucose 4,6-dehydratase: rfbB (NP165_09960).
3) dTDP-4-oxo-6-deoxy-D-glucose <=> dTDP-4-dehydro-beta-L-rhamnose (R06514, EC 5.1.3.13). Catalysed by dTDP-4-dehydrorhamnose 3,5-epimerase: rfbC (NP165_09980).
4) dTDP-4-dehydro-beta-L-rhamnose => dTDP-L-rhamnose. dTDP-L-rhamnose + NADP+ <=> dTDP-4-dehydro-beta-L-rhamnose + NADPH + H+ (R02777, EC 1.1.1.133). Catalysed by dTDP-4-dehydrorhamnose reductase: rfbD (NP165_09965).

GDP-DDmanHep biosynthesis, sedoheptulose-7P => GDP-DDmanHep (module M01028, complete in this genome):
1) Sedoheptulose 7-phosphate <=> D-glycero-alpha-D-manno-Heptose 7-phosphate (R09769, EC 5.3.1.28). Catalysed by D-sedoheptulose 7-phosphate isomerase: lpcA, NP165_18365.
2) D-glycero-alpha-D-manno-Heptose 7-phosphate => D-glycero-alpha-D-manno-Heptose 1,7-bisphosphate. D-glycero-alpha-D-manno-Heptose 7-phosphate + ATP <=> D-glycero-alpha-D-manno-Heptose 1,7-bisphosphate + ADP (R09770, EC 2.7.1.168). Catalysed by D-glycero-alpha-D-manno-heptose-7-phosphate kinase: NP165_18370.
3) D-glycero-alpha-D-manno-Heptose 1,7-bisphosphate => D-glycero-alpha-D-manno-Heptose 1-phosphate. D-glycero-alpha-D-manno-Heptose 1,7-bisphosphate + H2O <=> D-glycero-alpha-D-manno-Heptose 1-phosphate + Orthophosphate (R09771, EC 3.1.3.83). Catalysed by D-glycero-D-manno-heptose 1,7-bisphosphate phosphatase: gmhB.
4) D-glycero-alpha-D-manno-Heptose 1-phosphate => GDP-D-glycero-alpha-D-manno-heptose. D-glycero-alpha-D-manno-Heptose 1-phosphate + GTP <=> GDP-D-glycero-alpha-D-manno-heptose + Diphosphate (R09772, EC 2.7.7.71). Catalysed by D-glycero-alpha-D-manno-heptose 1-phosphate guanylyltransferase: NP165_18360.

UDP-Gal biosynthesis, Gal => UDP-Gal (module M00554, complete in this genome):
1) alpha-D-Galactose => alpha-D-Galactose 1-phosphate. ATP + alpha-D-Galactose <=> ADP + alpha-D-Galactose 1-phosphate (R01092, EC 2.7.1.6). Catalysed by galactokinase: galK (NP165_14800).
2) alpha-D-Galactose 1-phosphate => UDP-alpha-D-galactose. UDP-glucose + alpha-D-Galactose 1-phosphate <=> D-Glucose 1-phosphate + UDP-alpha-D-galactose (R00955, EC 2.7.7.12). Catalysed by UDPglucose--hexose-1-phosphate uridylyltransferase: NP165_14805.

UDP-GlcA/GalA biosynthesis, UDP-Glc => UDP-GlcA => UDP-GalA (module M00999, complete in this genome):
1) UDP-glucose => UDP-glucuronate. UDP-glucose + H2O + 2 NAD+ <=> UDP-glucuronate + 2 NADH + 2 H+ (R00286, EC 1.1.1.22). Catalysed by UDPglucose 6-dehydrogenase: NP165_12325.
2) UDP-glucuronate <=> UDP-D-galacturonate (R01385, EC 5.1.3.6). Catalysed by UDP-glucuronate 4-epimerase: NP165_12510.

UDP-ManNAcA biosynthesis, UDP-GlcNAc => UDP-ManNAcA (module M01014, complete in this genome):
1) UDP-N-acetyl-alpha-D-glucosamine <=> UDP-N-acetyl-D-mannosamine (R00420, EC 5.1.3.14). Catalysed by UDP-N-acetylglucosamine 2-epimerase (non-hydrolysing): wecB (NP165_16220).
2) UDP-N-acetyl-D-mannosamine => UDP-N-acetyl-D-mannosaminouronate. UDP-N-acetyl-D-mannosamine + 2 NAD+ + H2O <=> UDP-N-acetyl-D-mannosaminouronate + 2 NADH + 2 H+ (R03317, EC 1.1.1.336). Catalysed by UDP-N-acetyl-D-mannosaminuronic acid dehydrogenase: wecC (NP165_16215).

UDP-Glc biosynthesis, Glc => UDP-Glc (module M00549, partly present):
1) alpha-D-Glucose => alpha-D-Glucose 6-phosphate. Reaction R01786 or R02189. No gene is listed for this step.
2) alpha-D-Glucose 6-phosphate => D-Glucose 1-phosphate. D-Glucose 1-phosphate <=> alpha-D-Glucose 6-phosphate (R00959, EC 5.4.2.2). Catalysed by phosphoglucomutase: pgm (NP165_09300).
3) D-Glucose 1-phosphate => UDP-glucose. UTP + D-Glucose 1-phosphate <=> Diphosphate + UDP-glucose (R00289, EC 2.7.7.9). Catalysed by UTP--glucose-1-phosphate uridylyltransferase: galU (NP165_01700).

Further reactions:
D-Mannose 6-phosphate <=> D-Mannose 1-phosphate (R01818, EC 5.4.2.8). Catalysed by phosphomannomutase: NP165_15740.
1,6-Anhydro-N-acetyl-beta-muramate => N-Acetylmuramic acid 6-phosphate. ATP + 1,6-Anhydro-N-acetyl-beta-muramate + H2O <=> ADP + N-Acetylmuramic acid 6-phosphate (R12755, EC 2.7.1.170). Catalysed by anhydro-N-acetylmuramic acid kinase: NP165_10490.
UDP-glucose <=> UDP-alpha-D-galactose (R00291, EC 5.1.3.2). Catalysed by UDP-glucose 4-epimerase: galE (NP165_13550), galE (NP165_14810).
D-Glucose 1-phosphate => ADP-glucose. ATP + D-Glucose 1-phosphate <=> Diphosphate + ADP-glucose (R00948, EC 2.7.7.27). Catalysed by glucose-1-phosphate adenylyltransferase: glgC (NP165_08430), glgC (NP165_19920).
alpha-D-Glucose 6-phosphate <=> D-Fructose 6-phosphate (R13199, EC 5.3.1.9). Catalysed by glucose-6-phosphate isomerase: pgi (NP165_01570).
D-Fructose => D-Fructose 6-phosphate. ATP + D-Fructose <=> ADP + D-Fructose 6-phosphate (R00760, EC 2.7.1.4). Catalysed by fructokinase: NP165_10100.

Modules complete in this genome:
CMP-KDO biosynthesis, ribulose-5P => CMP-KDO (M00063)
ADP-LDmanHep biosynthesis, sedoheptulose-7P => ADP-LDmanHep (M00064)
UDP-Gal biosynthesis, Gal => UDP-Gal (M00554)
dTDP-L-Rha biosynthesis, Glc-1P => dTDP-L-Rha (M00793)
UDP-GlcNAc biosynthesis, prokaryotes, Fru-6P => UDP-GlcNAc (M00909)
UDP-MurNAc biosynthesis, Fru-6P => UDP-MurNAc (M00995)
GDP-DDmanHep biosynthesis, sedoheptulose-7P => GDP-DDmanHep (M01028)
UDP-GlcA/GalA biosynthesis, UDP-Glc => UDP-GlcA => UDP-GalA (M00999)
UDP-ManNAcA biosynthesis, UDP-GlcNAc => UDP-ManNAcA (M01014)
